SRR9275297.asm1 (Gibbons-Lab/2021_microbiome_course_data): Citric Acid Cycle
Organism: an organism or community that the file does not name
13 reactions and 16 genes.
The model file names no subsystems; reactions are grouped by the subsystem or pathway that their identifiers have in BiGG, VMH, KEGG or MetaCyc, so a group may be only a fragment of its pathway.

reaction | equation | compartment | EC | gene rule | PMID
FRD | Flavin adenine dinucleotide reduced + Fumarate → Flavin adenine dinucleotide oxidized + Succinate | cytosol | 1.3.5.1 | k141_32_98 or (k141_32_98 and k141_32_99) | -
Succinyl-CoA synthetase (ADP-forming) | ATP + Coenzyme A + Succinate ⇌ ADP + Phosphate + Succinyl-CoA | cytosol | 6.2.1.5 | k141_47_12 and k141_47_13 | -
Fumarate reductase | Fumarate + Menaquinol 8 → Menaquinone 8 + Succinate | cytosol | - | k141_22_73 or k141_32_98 or (k141_32_98 and k141_32_99) | -
Fumarate reductase | 2-Demethylmenaquinol 8 + Fumarate → 2-Demethylmenaquinone 8 + Succinate | cytosol | 1.3.99.1 | k141_22_73 or k141_32_98 or (k141_32_98 and k141_32_99) | -
Fumarase | Fumarate + H2O ⇌ L-Malate | cytosol | 4.2.1.2 | k141_15_65 | -
Malate dehydrogenase | L-Malate + Nicotinamide adenine dinucleotide ⇌ H+ + Nicotinamide adenine dinucleotide - reduced + Oxaloacetate | cytosol | 1.1.1.299, 1.1.1.37 | k141_21_12 or k141_8_17 | -
Citrate synthase | Acetyl-CoA + H2O + Oxaloacetate → Citrate + Coenzyme A + H+ | cytosol | 2.3.3.1, 2.3.3.16, 2.3.3.3 | k141_14_112 | -
Aconitate hydratase | Citrate ⇌ Isocitrate | cytosol | 4.2.1.3 | k141_22_53 or k141_26_37 or (k141_26_36 and k141_26_37) | -
Aconitase (half-reaction B, Isocitrate hydro-lyase) | Cis-Aconitate + H2O ⇌ Isocitrate | cytosol | 4.2.1.3 | k141_22_53 or k141_26_37 | -
Isocitrate dehydrogenase (NADP) | Isocitrate + Nicotinamide adenine dinucleotide phosphate ⇌ 2-Oxoglutarate + CO2 + Nicotinamide adenine dinucleotide phosphate - reduced | cytosol | 1.1.1.42 | k141_20_11 or k141_27_29 | -
2-Oxogluterate dehydrogenase | 2-Oxoglutarate + Coenzyme A + Nicotinamide adenine dinucleotide → CO2 + Nicotinamide adenine dinucleotide - reduced + Succinyl-CoA | cytosol | 1.2.1.52, 1.2.4.2, 1.8.1.4, 2.3.1.61 | k141_31_172 or k141_31_72 | -
Aconitase (half-reaction A, Citrate hydro-lyase) | Citrate ⇌ Cis-Aconitate + H2O | cytosol | 4.2.1.3 | k141_22_53 or k141_26_37 | -
Succinate dehydrogenase | Flavin adenine dinucleotide reduced + Fumarate → Flavin adenine dinucleotide oxidized + Succinate | cytosol | 1.3.5.1 | k141_32_98 or (k141_32_98 and k141_32_99) | -

Genes: k141_22_53, k141_26_37, k141_26_36, k141_31_172, k141_31_72, k141_14_112, k141_32_98, k141_32_99, k141_22_73, k141_15_65, k141_20_11, k141_27_29, k141_21_12, k141_8_17, k141_47_12, k141_47_13